Gut microbiome atlas model msp_0596: Glutathione metabolism
Organism: Clostridiales bacterium UBA4696 (metagenomic species pangenome msp_0596)
6 reactions.
The model file names no subsystems; reactions are grouped by the subsystem or pathway that their identifiers have in BiGG, VMH, KEGG or MetaCyc, so a group may be only a fragment of its pathway.

1. glutathione:NADP+ oxidoreductase, EC 1.6.4.2, 1.8.1.7
   NADPH + H+ + Oxidized glutathione => NADP + 2 GSH  (cytosol)

2. glutathione hydralase (periplasmic), EC 2.3.2.2, 3.4.11.4
   H2O + GSH <=> L-Glutamate + Cys-Gly  (cytosol)

3. membrane alanyl aminopeptidase, EC 3.4.11.2, 3.4.11.1, 3.4.11.23, 3.4.13.3
   H2O + Cys-Gly <=> Glycine + L-Cysteine  (cytosol)

4. (5-Glutamyl)-peptide:amino-acid 5-glutamyltransferase, EC 2.3.2.2
   GSH + L-Amino acid <=> Cys-Gly + (5-L-Glutamyl)-L-amino acid  (cytosol)

5. Isocitrate:NADP+ oxidoreductase (decarboxylating), EC 1.1.1.42
   NADP + Isocitrate => NADPH + CO2 + 2-Oxoglutarate  (cytosol)

6. S-adenosylmethioninamine:cadaverine 3-aminopropyltransferase, EC 2.5.1.16
   S-Adenosylmethioninamine + Cadaverine => H+ + 5-Methylthioadenosine + Aminopropylcadaverine  (cytosol)